One subsystem of iE2348C_1286 (pascalaldo/bigg_models_data), a genome-scale metabolic model of an organism or community that the file does not name: 28 reactions and 33 genes.

- trans-Aconitate <=> cis-Aconitate in the cytosol. aconitate isomerase (spontaneous) (EC 5.3.3.7), spontaneous (no gene).
- trans-Aconitate + S-Adenosyl-L-methionine => S-Adenosyl-L-homocysteine + E-3-carboxy-2-pentenedioate 6-methyl ester in the cytosol. Trans-aconitate methyltransferase (EC 2.1.1.144), encoded by E2348C_1640.
- phosphatidylethanolamine (dihexadecanoyl, n-C16:0) + applipoprotein => 2-Acyl-sn-glycero-3-phosphoethanolamine (n-C16:0) + lipoprotein in the periplasm. apolipoprotein N-acyltransferase (phosphatidylethanolamine, periplasm), encoded by E2348C_0550 and E2348C_1762.
- applipoprotein + Phosphatidylglycerol (dihexadecanoyl, n-C16:0) => lipoprotein + 2-Acyl-sn-glycero-3-phosphoglycerol (n-C16:0) in the periplasm. apolipoprotein N-acyltransferase (phosphatidylglycerol, periplasm), encoded by E2348C_0550 and E2348C_1762.
- H2O + ATP => ADP + H+ + Phosphate in the cytosol. ATP maintenance requirement (EC 3.6.1.15, 3.6.1.3, 3.6.1.5), no gene assigned.
- 2 Hydrogen peroxide => O2 + 2 H2O in the cytosol. catalase (EC 1.11.1.21, 1.11.1.6), encoded by E2348C_1860 or E2348C_4251. Closed in the default model.
- CO2 + ATP + Ammonium <=> ADP + 2 H+ + Carbamoyl phosphate in the cytosol. Carbamate kinase (EC 2.7.2.2), encoded by E2348C_0454 or E2348C_0285 or E2348C_3126.
- Choline + Nicotinamide adenine dinucleotide => Betaine aldehyde + H+ + Nicotinamide adenine dinucleotide - reduced in the cytosol. choline dehydrogenase (EC 1.1.1, 1.1.1.1), encoded by E2348C_0273.
- H2O + Betaine aldehyde + Nicotinamide adenine dinucleotide => 2 H+ + Glycine betaine + Nicotinamide adenine dinucleotide - reduced in the cytosol. betaine-aldehyde dehydrogenase (EC 1.2.1.8), encoded by E2348C_0274.
- H2O + Betaine aldehyde + Nicotinamide adenine dinucleotide phosphate => 2 H+ + Glycine betaine + Nicotinamide adenine dinucleotide phosphate - reduced in the cytosol. betaine-aldehyde dehydrogenase (EC 1.2.1.8), encoded by E2348C_0274.
- Hydrogen cyanide + Thiosulfate => H+ + Thiocyanate + Sulfite in the cytosol. Cyanide sulfurtransferase (EC 2.8.1.1), encoded by E2348C_3669.
- Ubiquinone-8 [cytosol] + periplasmic protein disulfide isomerase I (reduced) [periplasm] => Ubiquinol-8 [cytosol] + periplasmic protein disulfide isomerase I (oxidized) [periplasm]. DsbA protein reoxidation reaction (aerobic), encoded by E2348C_4167 and E2348C_1304.
- Menaquinone 8 [cytosol] + periplasmic protein disulfide isomerase I (reduced) [periplasm] => Menaquinol 8 [cytosol] + periplasmic protein disulfide isomerase I (oxidized) [periplasm]. DsbA protein reoxidation reaction (anaerobic), encoded by E2348C_4167 and E2348C_1304.
- 2 Reduced glutathione + protein disulfide isomerase II (oxidized) => protein disulfide isomerase II (reduced) + Oxidized glutathione in the periplasm. DsbC:glutathione thiotransferase, encoded by E2348C_3146.
- Reduced thioredoxin + fused thiol:disulfide interchange protein (oxidized) => fused thiol:disulfide interchange protein (reduced) + Oxidized thioredoxin in the cytosol. DsbD reductase, encoded by (E2348C_4462 and E2348C_2859) or (E2348C_4462 and E2348C_4081).
- 2 Reduced glutathione + periplasmic disulfide isomerase/thiol-disulphide oxidase (oxidized) => Oxidized glutathione + periplasmic disulfide isomerase/thiol-disulphide oxidase (reduced) in the periplasm. DsbG:glutathione thiotransferase, encoded by E2348C_0507.
- 2 flavodoxin semi oxidized + Nicotinamide adenine dinucleotide phosphate - reduced => 2 Flavodoxin reduced + H+ + Nicotinamide adenine dinucleotide phosphate in the cytosol. flavodoxin reductase (NADPH), encoded by (E2348C_0576 and E2348C_4228) or (E2348C_3148 and E2348C_4228).
- glutaredoxin (oxidized) + 2 Reduced glutathione => Oxidized glutathione + glutaredoxin (reduced) in the cytosol. glutaredoxin reductase (EC 1.8.4.2), encoded by E2348C_1154 or E2348C_3859 or E2348C_1740 or E2348C_0846.
- 2 Reduced glutathione + Hydrogen peroxide => 2 H2O + Oxidized glutathione in the cytosol. glutathione peridoxase (EC 1.11.1.9), encoded by E2348C_1795.
- H2O + CO2 <=> H+ + Bicarbonate in the cytosol. HCO3 equilibration reaction (EC 4.2.1.1), encoded by E2348C_0129.
- Oxalureate + Phosphate => Carbamoyl phosphate + Oxamate in the cytosol. oxamate transcarbamoylase (EC 2.1.3.5), no gene assigned.
- H2O + Phosphonate => H2 + Phosphate in the periplasm. Phosphonate hydrogenase (periplasm), encoded by E2348C_0319.
- H2O + Selenide + ATP => Phosphate + Selenophosphate + AMP in the cytosol. Selenophosphate synthase (EC 2.7.9.3), encoded by E2348C_1891.
- 2 H+ + 2 Superoxide anion => O2 + Hydrogen peroxide in the cytosol. superoxide dismutase (EC 1.15.1.1), encoded by E2348C_4213 or E2348C_1742. Closed in the default model.
- 2 H+ + 2 Superoxide anion => Hydrogen peroxide + O2 in the periplasm. superoxide dismutase (EC 1.15.1.1), encoded by E2348C_1733. Closed in the default model.
- Reduced thioredoxin + Hydrogen peroxide => 2 H2O + Oxidized thioredoxin in the cytosol. hydrogen peroxide reductase (thioredoxin) (EC 1.11.1.15, 1.11.1.16), encoded by (E2348C_2717 and E2348C_4081) or (E2348C_2717 and E2348C_2859) or E2348C_1795.
- 2 H2O + Urate + O2 => Allantoin + CO2 + Hydrogen peroxide in the cytosol. uricase (EC 1.7.3.3), no gene assigned.
- flavodoxin-oxidized + H+ + Nicotinamide adenine dinucleotide phosphate - reduced => flavodoxin-reduced + Nicotinamide adenine dinucleotide phosphate in the cytosol. flavodoxin reductase NADPH (EC 1.19.1.1, 1.19.1.), encoded by (E2348C_0576 and E2348C_4228) or (E2348C_3148 and E2348C_4228).

Subsystem: Unassigned